modelPP_Humantransferin (edkerk/pcSecYeastSpecies): Reactions with no subsystem (part 22 of 128)
Organism: Komagataella phaffii GS115
18083 reactions and 849 genes.

3641. uroporphyrinogen-III synthase (UPP3S_no_1_fwd)
   Hydroxymethylbilane → H2O + Uroporphyrinogen III  (cytoplasm)
   Genes: PAS_chr2-1_0533

3642. uroporphyrinogen decarboxylase (uroporphyrinogen III) (UPPDC1_no_1_fwd)
   4 H+ + Uroporphyrinogen III → 4 CO2 + Coproporphyrinogen III  (cytoplasm)
   Genes: PAS_chr3_0954

3643. coproporphyrinogen oxidase (O2 required) (CPPPGO_no_1_fwd)
   2 H+ + Oxygen + Coproporphyrinogen III → 2 H2O + 2 CO2 + Protoporphyrinogen IX  (cytoplasm)
   Genes: PAS_chr3_0943

3644. protoporphyrinogen oxidase, mitochondrial (PPPGOm_no_1_fwd)
   3 Oxygen + 2 Protoporphyrinogen IX → 6 H2O + 2 Protoporphyrin  (mitochondrion)
   Genes: PAS_chr4_0055

3645. Ferrochelatase, mitochondrial (FCLTm_no_1_fwd)
   Fe2+ + Protoporphyrin → 2 H+ + Protoheme  (mitochondrion)
   Genes: PAS_chr3_0264

3646. Heme O synthase, mitochondrial (HEMEOSm_no_1_fwd)
   H2O + Protoheme + Farnesyl diphosphate → Diphosphate + Heme O  (mitochondrion)
   Genes: PAS_chr1-3_0194

3647. Heme O monooxygenase, mitochondrial (HEMEOMOm_no_1_fwd)
   Oxygen + NADH + Heme O → H2O + H+ + NAD+ + Heme A  (mitochondrion)
   Genes: PAS_chr4_0449

3648. Heme O monooxygenase, mitochondrial (HEMEOMOm_no_2_fwd)
   Oxygen + NADH + Heme O → H2O + H+ + NAD+ + Heme A  (mitochondrion)
   Genes: PAS_chr3_0058

3649. Heme O monooxygenase, mitochondrial (HEMEOMOm_no_3_fwd)
   Oxygen + NADH + Heme O → H2O + H+ + NAD+ + Heme A  (mitochondrion)
   Genes: PAS_FragB_0042

3650. Cytochrome c apocytochrome-c-lyase (FICYTCS_no_1_fwd)
   Protoheme → Ferricytochrome c  (mitochondrion)
   Genes: PAS_chr2-2_0293 and PAS_chr2-2_0290

3651. proline oxidase (NAD), mitochondrial (PRO1xm_no_1_fwd)
   NAD+ + L-Proline → 2 H+ + NADH + 1-Pyrroline-5-carboxylate  (mitochondrion)
   Genes: PAS_chr1-3_0269

3652. ribokinase (RBK_no_1_fwd)
   ATP + D-Ribose → H+ + ADP + alpha-D-Ribose 5-phosphate  (cytoplasm)
   Genes: PAS_chr3_0604

3653. sphingoid base-phosphate phosphatase (sphinganine 1-phosphatase), endoplasmic reticulum (SBPP1er_no_1_fwd)
   H2O + Sphinganine 1-phosphate → Phosphate + Sphinganine  (endoplasmic reticulum)
   Genes: PAS_chr3_0597

3654. Squalene epoxidase, endoplasmic reticular (NAD) (SQLErx_no_1_fwd)
   H+ + Oxygen + Squalene + NADH → H2O + (S)-2,3-Epoxysqualene + NAD+  (endoplasmic reticulum)
   Genes: PAS_chr3_0124

3655. Squalene epoxidase, endoplasmic reticular (NAD) (SQLErx_no_2_fwd)
   H+ + Oxygen + Squalene + NADH → H2O + (S)-2,3-Epoxysqualene + NAD+  (endoplasmic reticulum)
   Genes: PAS_chr4_0953

3656. Squalene epoxidase, endoplasmic reticular (NAD) (SQLErx_no_3_fwd)
   H+ + Oxygen + Squalene + NADH → H2O + (S)-2,3-Epoxysqualene + NAD+  (endoplasmic reticulum)
   Genes: PAS_chr4_0737

3657. Squalene epoxidase, endoplasmic reticular (NAD) (SQLErx_no_4_fwd)
   H+ + Oxygen + Squalene + NADH → H2O + (S)-2,3-Epoxysqualene + NAD+  (endoplasmic reticulum)
   Genes: PAS_chr4_0149

3658. Squalene epoxidase, endoplasmic reticular (NADP) (SQLEr_no_1_fwd)
   H+ + Oxygen + Squalene + NADPH → H2O + (S)-2,3-Epoxysqualene + NADP  (endoplasmic reticulum)
   Genes: PAS_chr4_0806

3659. Squalene epoxidase, endoplasmic reticular (NADP) (SQLEr_no_2_fwd)
   H+ + Oxygen + Squalene + NADPH → H2O + (S)-2,3-Epoxysqualene + NADP  (endoplasmic reticulum)
   Genes: PAS_chr3_0124

3660. succinate dehydrogenase (ubiquinone-6), mitochondrial (SUCD3_u6m_no_1_fwd)
   Ubiquinone-6 + FADH2 → Ubiquinol-6 + FAD  (mitochondrion)
   Genes: PAS_chr3_1111 and PAS_chr2-2_0283 and PAS_chr4_0733 and PAS_chr1-4_0487 and PAS_chr3_0424

3661. threonyl-tRNA synthetase, mitochondrial (THRTRSm_no_1_fwd)
   ATP + L-Threonine + tRNA(Thr) → Diphosphate + AMP + L-Threonyl-tRNA(Thr)  (mitochondrion)
   Genes: PAS_chr2-1_0673

3662. thiamine diphosphokinase (TMDPK_no_1_fwd)
   ATP + Thiamine → H+ + AMP + Thiamine diphosphate  (cytoplasm)
   Genes: PAS_chr3_0052

3663. Tryptophanyl-tRNA synthetase, mitochondrial (TRPTRSm_no_1_fwd)
   ATP + L-Tryptophan + tRNA(Trp) → Diphosphate + AMP + L-Tryptophanyl-tRNA(Trp)  (mitochondrion)
   Genes: PAS_chr2-2_0245

3664. UMP kinase (UMPK_no_1_rvs)
   ADP + UDP → ATP + UMP  (cytoplasm)
   Genes: PAS_chr2-1_0543

3665. valyl-tRNA synthetase, mitochondrial (VALTRSm_no_1_fwd)
   ATP + L-Valine + tRNA(Val) → Diphosphate + AMP + L-Valyl-tRNA(Val)  (mitochondrion)
   Genes: PAS_chr3_0754

3666. xylulokinase (XYLK_no_1_fwd)
   ATP + D-Xylulose → H+ + ADP + D-Xylulose 5-phosphate  (cytoplasm)
   Genes: PAS_chr1-1_0280

3667. methylisocitrate lyase (MCITL2m_no_1_fwd)
   methylisocitrate → Pyruvate + Succinate  (mitochondrion)
   Genes: PAS_chr1-4_0338

3668. Alcohol oxidase (AOD_no_1_fwd)
   Oxygen + Methanol → H2O2 + Formaldehyde  (peroxisome)
   Genes: PAS_chr4_0821

3669. Dihydroxyacetone synthase (DAS_no_1_fwd)
   Formaldehyde + D-Xylulose 5-phosphate → Glyceraldehyde 3-phosphate + Dihydroxyacetone  (peroxisome)
   Genes: PAS_chr3_0832

3670. Dihydroxyacetone kinase (DHAKx_no_1_fwd)
   ATP + Dihydroxyacetone → H+ + ADP + Dihydroxyacetone phosphate  (peroxisome)
   Genes: PAS_chr3_0841

3671. fructose-bisphosphate aldolase (FBAx_no_1_rvs)
   Glyceraldehyde 3-phosphate + Dihydroxyacetone phosphate → D-Fructose 1,6-bisphosphate  (peroxisome)
   Genes: PAS_chr1-1_0072

3672. fructose-bisphosphate aldolase (FBAx_no_1_fwd)
   D-Fructose 1,6-bisphosphate → Glyceraldehyde 3-phosphate + Dihydroxyacetone phosphate  (peroxisome)
   Genes: PAS_chr1-1_0072

3673. fructose-bisphosphate aldolase (FBAx_no_2_rvs)
   Glyceraldehyde 3-phosphate + Dihydroxyacetone phosphate → D-Fructose 1,6-bisphosphate  (peroxisome)
   Genes: PAS_chr1-1_0319

3674. fructose-bisphosphate aldolase (FBAx_no_2_fwd)
   D-Fructose 1,6-bisphosphate → Glyceraldehyde 3-phosphate + Dihydroxyacetone phosphate  (peroxisome)
   Genes: PAS_chr1-1_0319

3675. Sedoheptulose 1,7-bisphosphate D-glyceraldehyde-3-phosphate-lyase (FBA3x_no_1_rvs)
   Dihydroxyacetone phosphate + D-Erythrose 4-phosphate → Sedoheptulose 1,7-bisphosphate  (peroxisome)
   Genes: PAS_chr1-1_0072

3676. Sedoheptulose 1,7-bisphosphate D-glyceraldehyde-3-phosphate-lyase (FBA3x_no_1_fwd)
   Sedoheptulose 1,7-bisphosphate → Dihydroxyacetone phosphate + D-Erythrose 4-phosphate  (peroxisome)
   Genes: PAS_chr1-1_0072

3677. Sedoheptulose 1,7-bisphosphate D-glyceraldehyde-3-phosphate-lyase (FBA3x_no_2_rvs)
   Dihydroxyacetone phosphate + D-Erythrose 4-phosphate → Sedoheptulose 1,7-bisphosphate  (peroxisome)
   Genes: PAS_chr1-1_0319

3678. Sedoheptulose 1,7-bisphosphate D-glyceraldehyde-3-phosphate-lyase (FBA3x_no_2_fwd)
   Sedoheptulose 1,7-bisphosphate → Dihydroxyacetone phosphate + D-Erythrose 4-phosphate  (peroxisome)
   Genes: PAS_chr1-1_0319

3679. Sedoheptulose 1,7-bisphosphate D-glyceraldehyde-3-phosphate-lyase (FBA3x_no_3_rvs)
   Dihydroxyacetone phosphate + D-Erythrose 4-phosphate → Sedoheptulose 1,7-bisphosphate  (peroxisome)
   Genes: PAS_chr2-2_0338

3680. Sedoheptulose 1,7-bisphosphate D-glyceraldehyde-3-phosphate-lyase (FBA3x_no_3_fwd)
   Sedoheptulose 1,7-bisphosphate → Dihydroxyacetone phosphate + D-Erythrose 4-phosphate  (peroxisome)
   Genes: PAS_chr2-2_0338

3681. transketolase (TKT2x_no_1_fwd)
   D-Xylulose 5-phosphate + D-Erythrose 4-phosphate → Glyceraldehyde 3-phosphate + D-Fructose 6-phosphate  (peroxisome)
   Genes: PAS_chr3_0834

3682. transketolase (TKT2x_no_1_rvs)
   Glyceraldehyde 3-phosphate + D-Fructose 6-phosphate → D-Xylulose 5-phosphate + D-Erythrose 4-phosphate  (peroxisome)
   Genes: PAS_chr3_0834

3683. transketolase (TKT2x_no_2_fwd)
   D-Xylulose 5-phosphate + D-Erythrose 4-phosphate → Glyceraldehyde 3-phosphate + D-Fructose 6-phosphate  (peroxisome)
   Genes: PAS_chr3_0832

3684. transketolase (TKT2x_no_2_rvs)
   Glyceraldehyde 3-phosphate + D-Fructose 6-phosphate → D-Xylulose 5-phosphate + D-Erythrose 4-phosphate  (peroxisome)
   Genes: PAS_chr3_0832

3685. ribulose 5-phosphate 3-epimerase (RPEx)
   D-Ribulose 5-phosphate ⇌ D-Xylulose 5-phosphate  (peroxisome)

3686. Dihydroxyacetone synthase (DAS_no_2_fwd)
   Formaldehyde + D-Xylulose 5-phosphate → Glyceraldehyde 3-phosphate + Dihydroxyacetone  (peroxisome)
   Genes: PAS_chr3_0834

3687. transketolase (TKT1x_no_1_rvs)
   Glyceraldehyde 3-phosphate + Sedoheptulose 7-phosphate → D-Xylulose 5-phosphate + alpha-D-Ribose 5-phosphate  (peroxisome)
   Genes: PAS_chr1-4_0150

3688. transketolase (TKT1x_no_1_fwd)
   D-Xylulose 5-phosphate + alpha-D-Ribose 5-phosphate → Glyceraldehyde 3-phosphate + Sedoheptulose 7-phosphate  (peroxisome)
   Genes: PAS_chr1-4_0150

3689. transketolase (TKT1x_no_2_rvs)
   Glyceraldehyde 3-phosphate + Sedoheptulose 7-phosphate → D-Xylulose 5-phosphate + alpha-D-Ribose 5-phosphate  (peroxisome)
   Genes: PAS_chr3_0834

3690. transketolase (TKT1x_no_2_fwd)
   D-Xylulose 5-phosphate + alpha-D-Ribose 5-phosphate → Glyceraldehyde 3-phosphate + Sedoheptulose 7-phosphate  (peroxisome)
   Genes: PAS_chr3_0834

3691. transketolase (TKT1x_no_3_rvs)
   Glyceraldehyde 3-phosphate + Sedoheptulose 7-phosphate → D-Xylulose 5-phosphate + alpha-D-Ribose 5-phosphate  (peroxisome)
   Genes: PAS_chr3_0832

3692. transketolase (TKT1x_no_3_fwd)
   D-Xylulose 5-phosphate + alpha-D-Ribose 5-phosphate → Glyceraldehyde 3-phosphate + Sedoheptulose 7-phosphate  (peroxisome)
   Genes: PAS_chr3_0832

3693. ribose-5-phosphate isomerase (RPIx_no_1_fwd)
   alpha-D-Ribose 5-phosphate → D-Ribulose 5-phosphate  (peroxisome)
   Genes: PAS_chr4_0212

3694. ribose-5-phosphate isomerase (RPIx_no_1_rvs)
   D-Ribulose 5-phosphate → alpha-D-Ribose 5-phosphate  (peroxisome)
   Genes: PAS_chr4_0212

3695. ribose-5-phosphate isomerase (RPIx_no_2_fwd)
   alpha-D-Ribose 5-phosphate → D-Ribulose 5-phosphate  (peroxisome)
   Genes: PAS_chr4_0213

3696. ribose-5-phosphate isomerase (RPIx_no_2_rvs)
   D-Ribulose 5-phosphate → alpha-D-Ribose 5-phosphate  (peroxisome)
   Genes: PAS_chr4_0213

3697. Sedoheptulose bisphosphatase (SHBPH_no_1_fwd)
   H2O + Sedoheptulose 1,7-bisphosphate → Phosphate + Sedoheptulose 7-phosphate  (peroxisome)
   Genes: PAS_chr2-2_0177

3698. fructose-bisphosphatase (FBPx_no_1_fwd)
   H2O + D-Fructose 1,6-bisphosphate → Phosphate + D-Fructose 6-phosphate  (peroxisome)
   Genes: PAS_chr3_0868

3699. Alcohol oxidase (AOD_no_2_fwd)
   Oxygen + Methanol → H2O2 + Formaldehyde  (peroxisome)
   Genes: PAS_chr4_0152

3700. alcohol dehydrogenase, reverse rxn (acetaldehyde -> ethanol), mitochondrial (ALCD2irm_no_1_fwd)
   H+ + NADH + Acetaldehyde → NAD+ + Ethanol  (mitochondrion)
   Genes: PAS_chr2-1_0472

3701. phosphatidylserine decarboxylase, yeast-specific, Golgi (PSERDg_PP_no_1_fwd)
   H+ + phosphatidylserine, yeast-specific → CO2 + phosphatidylethanolamine, yeast-specific  (Golgi)
   Genes: PAS_chr3_1127

3702. L-Lactaldehyde:NADP+ 1-oxidoreductase (LALDO3_no_1_fwd)
   H+ + NADPH + Methylglyoxal → NADP + L-Lactaldehyde  (cytoplasm)
   Genes: PAS_chr3_0744

3703. lactaldehyde dehydrogenase (LCAD)
   H2O + NAD+ + L-Lactaldehyde → 2 H+ + NADH + L-Lactate  (cytoplasm)

3704. L-Lactaldehyde:NADP+ 1-oxidoreductase (LALDO3_no_2_fwd)
   H+ + NADPH + Methylglyoxal → NADP + L-Lactaldehyde  (cytoplasm)
   Genes: PAS_chr4_0336

3705. D-arabitol dehydrogenase (D-ribulose-forming) (DABTDHR_no_1_fwd)
   H+ + NADPH + D-ribulose → NADP + D-Arabitol  (cytoplasm)
   Genes: PAS_chr4_0433

3706. DAGL_PP_no_2_fwd_complex_formation
   PAS_chr2-1_0794_folding → DAGL_PP_no_2_fwd_complex  (cytoplasm)

3707. MAGL_PP_no_2_fwd_complex_formation
   PAS_chr2-1_0794_folding → MAGL_PP_no_2_fwd_complex  (cytoplasm)

3708. CTPS2_no_1_fwd_complex_formation
   PAS_chr4_0994_folding → CTPS2_no_1_fwd_complex  (cytoplasm)

3709. HPROb_no_1_fwd_complex_formation
   PAS_chr4_0398_folding → HPROb_no_1_fwd_complex  (cytoplasm)

3710. P5CR_no_1_fwd_complex_formation
   PAS_chr4_0398_folding → P5CR_no_1_fwd_complex  (cytoplasm)

3711. RNDR1n_no_1_fwd_complex_formation
   PAS_chr4_0284_folding → RNDR1n_no_1_fwd_complex  (cytoplasm)

3712. RNDR2n_no_1_fwd_complex_formation
   PAS_chr4_0284_folding → RNDR2n_no_1_fwd_complex  (cytoplasm)

3713. RNDR3n_no_1_fwd_complex_formation
   PAS_chr4_0284_folding → RNDR3n_no_1_fwd_complex  (cytoplasm)

3714. RNDR4n_no_1_fwd_complex_formation
   PAS_chr4_0284_folding → RNDR4n_no_1_fwd_complex  (cytoplasm)

3715. RNTR1_no_1_fwd_complex_formation
   PAS_chr4_0284_folding → RNTR1_no_1_fwd_complex  (cytoplasm)

3716. RNTR2_no_1_fwd_complex_formation
   PAS_chr4_0284_folding → RNTR2_no_1_fwd_complex  (cytoplasm)

3717. RNTR3_no_1_fwd_complex_formation
   PAS_chr4_0284_folding → RNTR3_no_1_fwd_complex  (cytoplasm)

3718. RNTR4_no_1_fwd_complex_formation
   PAS_chr4_0284_folding → RNTR4_no_1_fwd_complex  (cytoplasm)

3719. THIORDXi_no_1_fwd_complex_formation
   PAS_chr2-2_0220_folding → THIORDXi_no_1_fwd_complex  (cytoplasm)

3720. THIORDXi_no_2_fwd_complex_formation
   PAS_chr4_0284_folding → THIORDXi_no_2_fwd_complex  (cytoplasm)

3721. TRDRm_no_2_fwd_complex_formation
   PAS_chr4_0284_folding → TRDRm_no_2_fwd_complex  (cytoplasm)

3722. THIORDXm_no_1_fwd_complex_formation
   PAS_chr4_0284_folding → THIORDXm_no_1_fwd_complex  (cytoplasm)

3723. THIORDXm_no_1_rvs_complex_formation
   PAS_chr4_0284_folding → THIORDXm_no_1_rvs_complex  (cytoplasm)

3724. THIORDXni_no_1_fwd_complex_formation
   PAS_chr4_0284_folding → THIORDXni_no_1_fwd_complex  (cytoplasm)

3725. THIORDXp_no_1_fwd_complex_formation
   PAS_chr4_0284_folding → THIORDXp_no_1_fwd_complex  (cytoplasm)

3726. THIORDXp_no_1_rvs_complex_formation
   PAS_chr4_0284_folding → THIORDXp_no_1_rvs_complex  (cytoplasm)

3727. GLYO_no_1_fwd_complex_formation
   PAS_chr3_1033_folding → GLYO_no_1_fwd_complex  (cytoplasm)

3728. MAOX_no_3_fwd_complex_formation
   PAS_chr1-4_0441_folding → MAOX_no_3_fwd_complex  (cytoplasm)

3729. P5CRm_no_1_fwd_complex_formation
   PAS_chr4_0398_folding → P5CRm_no_1_fwd_complex  (cytoplasm)

3730. PROTRSm_no_1_fwd_complex_formation
   PAS_chr1-1_0391_folding → PROTRSm_no_1_fwd_complex  (cytoplasm)

3731. AGL_PP_no_2_fwd_complex_formation
   PAS_chr2-1_0794_folding → AGL_PP_no_2_fwd_complex  (cytoplasm)

3732. PAL_PP_no_2_fwd_complex_formation
   PAS_chr2-1_0794_folding → PAL_PP_no_2_fwd_complex  (cytoplasm)

3733. 13DAMPPO_no_3_fwd_complex_formation
   PAS_chr1-4_0441_folding → 13DAMPPO_no_3_fwd_complex  (cytoplasm)

3734. PAOX_no_3_fwd_complex_formation
   PAS_chr1-4_0441_folding → PAOX_no_3_fwd_complex  (cytoplasm)

3735. CTPS1_no_1_fwd_complex_formation
   PAS_chr4_0994_folding → CTPS1_no_1_fwd_complex  (cytoplasm)

3736. GTHO_no_3_fwd_complex_formation
   PAS_chr3_1011_folding → GTHO_no_3_fwd_complex  (cytoplasm)

3737. GTHOm_no_2_fwd_complex_formation
   PAS_chr3_1011_folding → GTHOm_no_2_fwd_complex  (cytoplasm)

3738. HPROa_no_1_fwd_complex_formation
   PAS_chr4_0398_folding → HPROa_no_1_fwd_complex  (cytoplasm)

3739. PAPSR_no_1_fwd_complex_formation
   PAS_chr4_0284_folding → PAPSR_no_1_fwd_complex  (cytoplasm)

3740. PROTRS_no_2_fwd_complex_formation
   PAS_chr1-1_0391_folding → PROTRS_no_2_fwd_complex  (cytoplasm)

3741. RNDR3_no_1_fwd_complex_formation
   PAS_chr4_0284_folding → RNDR3_no_1_fwd_complex  (cytoplasm)

3742. RNDR4_no_1_fwd_complex_formation
   PAS_chr4_0284_folding → RNDR4_no_1_fwd_complex  (cytoplasm)

3743. SACCD2_no_1_fwd_complex_formation
   PAS_chr1-1_0447_folding → SACCD2_no_1_fwd_complex  (cytoplasm)

3744. SACCD2_no_1_rvs_complex_formation
   PAS_chr1-1_0447_folding → SACCD2_no_1_rvs_complex  (cytoplasm)

3745. TRDR_no_2_fwd_complex_formation
   PAS_chr4_0284_folding → TRDR_no_2_fwd_complex  (cytoplasm)

3746. TAGL_PP_no_6_fwd_complex_formation
   PAS_chr2-1_0794_folding → TAGL_PP_no_6_fwd_complex  (cytoplasm)

3747. PAS_FragB_0009 folding into m (PAS_FragB_0009_folding_m)
   PAS_FragB_0009_peptide → PAS_FragB_0009_folding  (mitochondrion)

3748. PAS_FragB_0009 Misfolding (PAS_FragB_0009_misfold_m)
   PAS_FragB_0009_folding → PAS_FragB_0009_misfolding  (mitochondrion)

3749. PAS_FragB_0009 Misfolding (PAS_FragB_0009_degradation_misfolding_m)
   PAS_FragB_0009_misfolding → PAS_FragB_0009_subunit  (mitochondrion)

3750. PAS_FragB_0019 folding into n (PAS_FragB_0019_folding_n)
   PAS_FragB_0019_peptide → PAS_FragB_0019_folding  (nucleus)

3751. PAS_FragB_0019 Misfolding (PAS_FragB_0019_misfold_n)
   PAS_FragB_0019_folding → PAS_FragB_0019_misfolding  (nucleus)

3752. PAS_FragB_0019 Misfolding (PAS_FragB_0019_degradation_misfolding_n)
   PAS_FragB_0019_misfolding → PAS_FragB_0019_subunit  (nucleus)

3753. PAS_FragB_0040_degradation_misfolding_c
   PAS_FragB_0040_misfolding → PAS_FragB_0040_subunit  (cytoplasm)

3754. r_PAS_FragB_0040_subunit_degradation
   687 H2O + 687 ATP + PAS_FragB_0040_subunit → 687 H+ + 687 Phosphate + 19 L-Glutamine + 39 L-Glutamate + 687 ADP + 8 L-Methionine + 45 L-Serine + 39 L-Alanine + 30 L-Aspartate + 31 Glycine + 24 L-Asparagine + 31 L-Arginine + 2 L-Tryptophan + 26 L-Phenylalanine + 26 L-Lysine + 19 L-Tyrosine + 15 L-Threonine + 8 L-Cysteine + 63 L-Leucine + 13 L-Histidine + 34 L-Valine + 22 L-Proline + 36 L-Isoleucine  (cytoplasm)

3755. PAS FragB 0040 OG M1 M8 GLNG Golgi N linked glycosylation I sec Och1p complex (PAS_FragB_0040_GLNG_Golgi_N_linked_glycosylation_I_sec_Och1p_complex)
   GDP-D-mannose + PAS_FragB_0040_OG_M1_M8 → GDP + PAS_FragB_0040_OG_M1_M8_GNG_G1  (Golgi)

3756. PAS FragB 0040 OG M1 M8 GLNG Golgi N linked glycosylation II sec MPOLI complex (PAS_FragB_0040_GLNG_Golgi_N_linked_glycosylation_II_sec_MPOLI_complex)
   1.8 GDP-D-mannose + PAS_FragB_0040_OG_M1_M8_GNG_G1 → 1.8 GDP + PAS_FragB_0040_OG_M1_M8_GNG_G2  (Golgi)

3757. PAS FragB 0040 OG M1 M8 GLNG Golgi N linked glycosylation III sec MPoLII complex (PAS_FragB_0040_GLNG_Golgi_N_linked_glycosylation_III_sec_MPoLII_complex)
   6 GDP-D-mannose + PAS_FragB_0040_OG_M1_M8_GNG_G2 → 6 GDP + PAS_FragB_0040_OG_M1_M8_GNG_G3  (Golgi)

3758. PAS FragB 0040 OG M1 M8 GLNG Golgi N linked glycosylation II sec Mnn2pA complex (PAS_FragB_0040_GLNG_Golgi_N_linked_glycosylation_II_sec_Mnn2pA_complex)
   0.2 GDP-D-mannose + PAS_FragB_0040_OG_M1_M8_GNG_G3 → 0.2 GDP + PAS_FragB_0040_OG_M1_M8_GNG_G4  (Golgi)

3759. PAS FragB 0040 OG M1 M8 GNG G4 GLOG Golgi O linked manosylation I sec KTR complex (PAS_FragB_0040_GLOG_Golgi_O_linked_manosylation_I_sec_KTR_complex)
   2 GDP-D-mannose + PAS_FragB_0040_OG_M1_M8_GNG_G4 → 2 GDP + PAS_FragB_0040_OG_M1_M8_GNG_G4_GOG_G1  (Golgi)

3760. PAS_FragB_0040_OG_M1_M8_GNG_G4_GOG_G1 Mature (PAS_FragB_0040_Mature)
   PAS_FragB_0040_OG_M1_M8_GNG_G4_GOG_G1 → PAS_FragB_0040_OG_M1_M8_GNG_G4_GOG_G1_mature  (Golgi)

3761. PAS FragB 0040 OG M1 M8 GLNG Golgi N linked glycosylation II sec Mnn2pB complex (PAS_FragB_0040_GLNG_Golgi_N_linked_glycosylation_II_sec_Mnn2pB_complex)
   0.2 GDP-D-mannose + PAS_FragB_0040_OG_M1_M8_GNG_G3 → 0.2 GDP + PAS_FragB_0040_OG_M1_M8_GNG_G4  (Golgi)

3762. PAS FragB 0040 OG M1 M8 GLNG Golgi N linked glycosylation II sec Mnn2pC complex (PAS_FragB_0040_GLNG_Golgi_N_linked_glycosylation_II_sec_Mnn2pC_complex)
   0.2 GDP-D-mannose + PAS_FragB_0040_OG_M1_M8_GNG_G3 → 0.2 GDP + PAS_FragB_0040_OG_M1_M8_GNG_G4  (Golgi)

3763. PAS_FragB_0040_OG_M1_M8_GNG_G4_GOG_G1_mature_GLER3_final demand (PAS_FragB_0040_GLER3_Final_demand)
   PAS_FragB_0040_mature → PAS_FragB_0040_folding  (endoplasmic reticulum)

3764. PAS_FragB_0042 folding into m (PAS_FragB_0042_folding_m)
   PAS_FragB_0042_peptide → PAS_FragB_0042_folding  (mitochondrion)

3765. PAS_FragB_0042 Misfolding (PAS_FragB_0042_misfold_m)
   PAS_FragB_0042_folding → PAS_FragB_0042_misfolding  (mitochondrion)

3766. PAS_FragB_0042 Misfolding (PAS_FragB_0042_degradation_misfolding_m)
   PAS_FragB_0042_misfolding → PAS_FragB_0042_subunit  (mitochondrion)

3767. PAS_FragB_0053 folding into m (PAS_FragB_0053_folding_m)
   PAS_FragB_0053_peptide → PAS_FragB_0053_folding  (mitochondrion)

3768. PAS_FragB_0053 Misfolding (PAS_FragB_0053_misfold_m)
   PAS_FragB_0053_folding → PAS_FragB_0053_misfolding  (mitochondrion)

3769. PAS_FragB_0053 Misfolding (PAS_FragB_0053_degradation_misfolding_m)
   PAS_FragB_0053_misfolding → PAS_FragB_0053_subunit  (mitochondrion)

3770. PAS c034 0024 ERAD misfold sec Kar2p complex (PAS_c034_0024_misfold_ERAD_sec_Kar2p_complex)
   16 ATP + 16 H2O + PAS_c034_0024 → 16 ADP + 16 Phosphate + 16 H+ + PAS_c034_0024_misf  (endoplasmic reticulum)

3771. PAS_c034_0024_ERAD2B
   PAS_c034_0024_misf → PAS_c034_0024_misf_G1  (endoplasmic reticulum)

3772. PAS_c034_0024_ER no real function3 (PAS_c034_0024_ERAD3B)
   PAS_c034_0024_misf_G1 → PAS_c034_0024_misf_G2  (endoplasmic reticulum)

3773. PAS_c034_0024_ER no real function4 (PAS_c034_0024_ERAD4B)
   PAS_c034_0024_misf_G2 → PAS_c034_0024_misf_G3  (endoplasmic reticulum)

3774. PAS c034 0024 GPImisfoldII (PAS_c034_0024_ERAD5B)
   PAS_c034_0024_misf_G3 → PAS_c034_0024_misf_G4  (endoplasmic reticulum)

3775. PAS_c034_0024_Survaliancecplx formation of misfoled protein_Yos9p_Hrd3p_Hrd1p_Usa1p_Der1p (PAS_c034_0024_ERADL_sec_Ubc6p_Ubc7p_Yos9p_Hrd1p_Hrd3p_Der1p_Usa1p_complex)
   PAS_c034_0024_misf_G4 → PAS_c034_0024_misf_G5  (endoplasmic reticulum)

3776. PAS_c034_0024_cycle_accumulation
   PAS_c034_0024_misf → PAS_c034_0024_misf2  (endoplasmic reticulum)

3777. PAS c034 0024 cycle accumulation sec acc kar2p complex (PAS_c034_0024_cycle_accumulation_sec_acc_Kar2p_complex)
   160 ATP + 160 H2O + PAS_c034_0024_misf2 → 160 ADP + 160 Phosphate + 160 H+ + PAS_c034_0024_misfolding_acc  (endoplasmic reticulum)

3778. PAS c034 0024 ERAD sec Dsk2p Rad23p Uba1p complex (PAS_c034_0024_ERAD7C_sec_Dsk2p_Rad23p_Uba1p_complex)
   PAS_c034_0024_misf_G6 → PAS_c034_0024_misfolding  (cytoplasm)

3779. PAS_c034_0024_degradation_misfolding_c
   PAS_c034_0024_misfolding → PAS_c034_0024_subunit  (cytoplasm)

3780. r_PAS_c034_0024_subunit_degradation
   822 H2O + 822 ATP + PAS_c034_0024_subunit → 822 H+ + 822 Phosphate + 18 L-Glutamine + 41 L-Glutamate + 822 ADP + 19 L-Methionine + 44 L-Serine + 49 L-Alanine + 28 L-Aspartate + 37 Glycine + 28 L-Asparagine + 34 L-Arginine + 24 L-Tryptophan + 40 L-Phenylalanine + 29 L-Lysine + 28 L-Tyrosine + 33 L-Threonine + 6 L-Cysteine + 58 L-Leucine + 9 L-Histidine + 34 L-Valine + 24 L-Proline + 51 L-Isoleucine  (cytoplasm)

3781. PAS_c034_0024_COPII_TransM_ERGL1B_sec_Sec12p_Sar1p_Sec23p_Sec24p_Bet1p_Bos1p_complex Pre budding complex forming for soluble proteins (PAS_c034_0024_COPII_TransM_ERGL1B_sec_Sec12p_Sar1p_Sec23p_Sec24p_Bet1p_Bos1p_complex)
   H2O + GTP + PAS_c034_0024 → Phosphate + H+ + GDP + PAS_c034_0024_COP_coated  (endoplasmic reticulum)

3782. PAS_c034_0024_COPII_TransM_ERGL1B_sec_Sec12p_Sar1p_Shl23p_Lst1p_Bet1p_Bos1p_complex Pre budding complex forming for soluble proteins (PAS_c034_0024_COPII_TransM_ERGL1B_sec_Sec12p_Sar1p_Shl23p_Lst1p_Bet1p_Bos1p_complex)
   H2O + GTP + PAS_c034_0024 → Phosphate + H+ + GDP + PAS_c034_0024_COP_coated  (endoplasmic reticulum)

3783. PAS_c034_0024 Mature (PAS_c034_0024_Mature)
   PAS_c034_0024 → PAS_c034_0024_mature  (Golgi)

3784. PAS c034 0025 ERAD misfold sec Kar2p complex (PAS_c034_0025_misfold_ERAD_sec_Kar2p_complex)
   7 ATP + 7 H2O + PAS_c034_0025 → 7 ADP + 7 Phosphate + 7 H+ + PAS_c034_0025_misf  (endoplasmic reticulum)

3785. PAS_c034_0025_ERAD2B
   PAS_c034_0025_misf → PAS_c034_0025_misf_G1  (endoplasmic reticulum)

3786. PAS_c034_0025_ER no real function3 (PAS_c034_0025_ERAD3B)
   PAS_c034_0025_misf_G1 → PAS_c034_0025_misf_G2  (endoplasmic reticulum)

3787. PAS_c034_0025_ER no real function4 (PAS_c034_0025_ERAD4B)
   PAS_c034_0025_misf_G2 → PAS_c034_0025_misf_G3  (endoplasmic reticulum)

3788. PAS c034 0025 GPImisfoldII (PAS_c034_0025_ERAD5B)
   PAS_c034_0025_misf_G3 → PAS_c034_0025_misf_G4  (endoplasmic reticulum)

3789. PAS c034 0025 sec Ubc6p Ubc7p Hrd1p Hrd3p Der1p complex (PAS_c034_0025_ERADM_sec_Ubc6p_Ubc7p_Hrd1p_Hrd3p_Der1p_complex)
   PAS_c034_0025_misf_G4 → PAS_c034_0025_misf_G5  (endoplasmic reticulum)

3790. PAS_c034_0025_ERADM2_sec_Ubc6p_Ubc7p_Doa10p_complex
   PAS_c034_0025_misf_G4 → PAS_c034_0025_misf_G5  (endoplasmic reticulum)

3791. PAS_c034_0025_cycle_accumulation
   PAS_c034_0025_misf → PAS_c034_0025_misf2  (endoplasmic reticulum)

3792. PAS c034 0025 cycle accumulation sec acc kar2p complex (PAS_c034_0025_cycle_accumulation_sec_acc_Kar2p_complex)
   70 ATP + 70 H2O + PAS_c034_0025_misf2 → 70 ADP + 70 Phosphate + 70 H+ + PAS_c034_0025_misfolding_acc  (endoplasmic reticulum)

3793. PAS c034 0025 ERAD sec Dsk2p Rad23p Uba1p complex (PAS_c034_0025_ERAD7C_sec_Dsk2p_Rad23p_Uba1p_complex)
   PAS_c034_0025_misf_G6 → PAS_c034_0025_misfolding  (cytoplasm)

3794. PAS_c034_0025_degradation_misfolding_c
   PAS_c034_0025_misfolding → PAS_c034_0025_subunit  (cytoplasm)

3795. r_PAS_c034_0025_subunit_degradation
   354 H2O + 354 ATP + PAS_c034_0025_subunit → 354 H+ + 354 Phosphate + 5 L-Glutamine + 16 L-Glutamate + 354 ADP + 8 L-Methionine + 14 L-Serine + 8 L-Alanine + 8 L-Aspartate + 17 Glycine + 13 L-Asparagine + 10 L-Arginine + 9 L-Tryptophan + 25 L-Phenylalanine + 14 L-Lysine + 22 L-Tyrosine + 20 L-Threonine + 2 L-Cysteine + 32 L-Leucine + 6 L-Histidine + 14 L-Valine + 7 L-Proline + 24 L-Isoleucine  (cytoplasm)

3796. PAS_c034_0025_COPII_TransM_ERGL1B_sec_Sec12p_Sar1p_Sec23p_Sec24p_Bet1p_Bos1p_complex Pre budding complex forming for soluble proteins (PAS_c034_0025_COPII_TransM_ERGL1B_sec_Sec12p_Sar1p_Sec23p_Sec24p_Bet1p_Bos1p_complex)
   H2O + GTP + PAS_c034_0025 → Phosphate + H+ + GDP + PAS_c034_0025_COP_coated  (endoplasmic reticulum)

3797. PAS_c034_0025_COPII_TransM_ERGL1B_sec_Sec12p_Sar1p_Shl23p_Lst1p_Bet1p_Bos1p_complex Pre budding complex forming for soluble proteins (PAS_c034_0025_COPII_TransM_ERGL1B_sec_Sec12p_Sar1p_Shl23p_Lst1p_Bet1p_Bos1p_complex)
   H2O + GTP + PAS_c034_0025 → Phosphate + H+ + GDP + PAS_c034_0025_COP_coated  (endoplasmic reticulum)

3798. PAS_c034_0025 Mature (PAS_c034_0025_Mature)
   PAS_c034_0025 → PAS_c034_0025_mature  (Golgi)

3799. PAS_c034_0037_degradation_misfolding_c
   PAS_c034_0037_misfolding → PAS_c034_0037_subunit  (cytoplasm)

3800. r_PAS_c034_0037_subunit_degradation
   514 H2O + 514 ATP + PAS_c034_0037_subunit → 514 H+ + 514 Phosphate + 12 L-Glutamine + 13 L-Glutamate + 514 ADP + 6 L-Methionine + 33 L-Serine + 25 L-Alanine + 17 L-Aspartate + 16 Glycine + 19 L-Asparagine + 16 L-Arginine + 9 L-Tryptophan + 30 L-Phenylalanine + 14 L-Lysine + 18 L-Tyrosine + 18 L-Threonine + 5 L-Cysteine + 55 L-Leucine + 9 L-Histidine + 32 L-Valine + 16 L-Proline + 34 L-Isoleucine  (cytoplasm)

3801. PAS c034 0037 M8 GLNG Golgi N linked glycosylation I sec Och1p complex (PAS_c034_0037_GLNG_Golgi_N_linked_glycosylation_I_sec_Och1p_complex)
   2 GDP-D-mannose + PAS_c034_0037_M8 → 2 GDP + PAS_c034_0037_M8_GNG_G1  (Golgi)

3802. PAS c034 0037 M8 GLNG Golgi N linked glycosylation II sec MPOLI complex (PAS_c034_0037_GLNG_Golgi_N_linked_glycosylation_II_sec_MPOLI_complex)
   3.6 GDP-D-mannose + PAS_c034_0037_M8_GNG_G1 → 3.6 GDP + PAS_c034_0037_M8_GNG_G2  (Golgi)

3803. PAS c034 0037 M8 GLNG Golgi N linked glycosylation III sec MPoLII complex (PAS_c034_0037_GLNG_Golgi_N_linked_glycosylation_III_sec_MPoLII_complex)
   12 GDP-D-mannose + PAS_c034_0037_M8_GNG_G2 → 12 GDP + PAS_c034_0037_M8_GNG_G3  (Golgi)

3804. PAS c034 0037 M8 GLNG Golgi N linked glycosylation II sec Mnn2pA complex (PAS_c034_0037_GLNG_Golgi_N_linked_glycosylation_II_sec_Mnn2pA_complex)
   0.4 GDP-D-mannose + PAS_c034_0037_M8_GNG_G3 → 0.4 GDP + PAS_c034_0037_M8_GNG_G4  (Golgi)

3805. PAS_c034_0037_M8_GNG_G4 Mature (PAS_c034_0037_Mature)
   PAS_c034_0037_M8_GNG_G4 → PAS_c034_0037_M8_GNG_G4_mature  (Golgi)

3806. PAS c034 0037 M8 GLNG Golgi N linked glycosylation II sec Mnn2pB complex (PAS_c034_0037_GLNG_Golgi_N_linked_glycosylation_II_sec_Mnn2pB_complex)
   0.4 GDP-D-mannose + PAS_c034_0037_M8_GNG_G3 → 0.4 GDP + PAS_c034_0037_M8_GNG_G4  (Golgi)

3807. PAS c034 0037 M8 GLNG Golgi N linked glycosylation II sec Mnn2pC complex (PAS_c034_0037_GLNG_Golgi_N_linked_glycosylation_II_sec_Mnn2pC_complex)
   0.4 GDP-D-mannose + PAS_c034_0037_M8_GNG_G3 → 0.4 GDP + PAS_c034_0037_M8_GNG_G4  (Golgi)

3808. PAS_c121_0002_degradation_misfolding_c
   PAS_c121_0002_misfolding → PAS_c121_0002_subunit  (cytoplasm)

3809. r_PAS_c121_0002_subunit_degradation
   581 H2O + 581 ATP + PAS_c121_0002_subunit → 581 H+ + 581 Phosphate + 12 L-Glutamine + 34 L-Glutamate + 581 ADP + 7 L-Methionine + 34 L-Serine + 26 L-Alanine + 27 L-Aspartate + 18 Glycine + 16 L-Asparagine + 27 L-Arginine + 2 L-Tryptophan + 31 L-Phenylalanine + 28 L-Lysine + 17 L-Tyrosine + 22 L-Threonine + 9 L-Cysteine + 44 L-Leucine + 9 L-Histidine + 31 L-Valine + 18 L-Proline + 36 L-Isoleucine  (cytoplasm)

3810. PAS c121 0002 M8 GLNG Golgi N linked glycosylation I sec Och1p complex (PAS_c121_0002_GLNG_Golgi_N_linked_glycosylation_I_sec_Och1p_complex)
   GDP-D-mannose + PAS_c121_0002_M8 → GDP + PAS_c121_0002_M8_GNG_G1  (Golgi)

3811. PAS c121 0002 M8 GLNG Golgi N linked glycosylation II sec MPOLI complex (PAS_c121_0002_GLNG_Golgi_N_linked_glycosylation_II_sec_MPOLI_complex)
   1.8 GDP-D-mannose + PAS_c121_0002_M8_GNG_G1 → 1.8 GDP + PAS_c121_0002_M8_GNG_G2  (Golgi)

3812. PAS c121 0002 M8 GLNG Golgi N linked glycosylation III sec MPoLII complex (PAS_c121_0002_GLNG_Golgi_N_linked_glycosylation_III_sec_MPoLII_complex)
   6 GDP-D-mannose + PAS_c121_0002_M8_GNG_G2 → 6 GDP + PAS_c121_0002_M8_GNG_G3  (Golgi)

3813. PAS c121 0002 M8 GLNG Golgi N linked glycosylation II sec Mnn2pA complex (PAS_c121_0002_GLNG_Golgi_N_linked_glycosylation_II_sec_Mnn2pA_complex)
   0.2 GDP-D-mannose + PAS_c121_0002_M8_GNG_G3 → 0.2 GDP + PAS_c121_0002_M8_GNG_G4  (Golgi)

3814. PAS_c121_0002_M8_GNG_G4 Mature (PAS_c121_0002_Mature)
   PAS_c121_0002_M8_GNG_G4 → PAS_c121_0002_M8_GNG_G4_mature  (Golgi)

3815. PAS c121 0002 M8 GLNG Golgi N linked glycosylation II sec Mnn2pB complex (PAS_c121_0002_GLNG_Golgi_N_linked_glycosylation_II_sec_Mnn2pB_complex)
   0.2 GDP-D-mannose + PAS_c121_0002_M8_GNG_G3 → 0.2 GDP + PAS_c121_0002_M8_GNG_G4  (Golgi)

3816. PAS c121 0002 M8 GLNG Golgi N linked glycosylation II sec Mnn2pC complex (PAS_c121_0002_GLNG_Golgi_N_linked_glycosylation_II_sec_Mnn2pC_complex)
   0.2 GDP-D-mannose + PAS_c121_0002_M8_GNG_G3 → 0.2 GDP + PAS_c121_0002_M8_GNG_G4  (Golgi)

3817. PAS chr1-1 0002 ERAD misfold sec Kar2p complex (PAS_chr1-1_0002_misfold_ERAD_sec_Kar2p_complex)
   22 ATP + 22 H2O + PAS_chr1-1_0002 → 22 ADP + 22 Phosphate + 22 H+ + PAS_chr1-1_0002_misf  (endoplasmic reticulum)

3818. PAS_chr1-1_0002_ERAD2B
   PAS_chr1-1_0002_misf → PAS_chr1-1_0002_misf_G1  (endoplasmic reticulum)

3819. PAS_chr1-1_0002_ER no real function3 (PAS_chr1-1_0002_ERAD3B)
   PAS_chr1-1_0002_misf_G1 → PAS_chr1-1_0002_misf_G2  (endoplasmic reticulum)

3820. PAS_chr1-1_0002_ER no real function4 (PAS_chr1-1_0002_ERAD4B)
   PAS_chr1-1_0002_misf_G2 → PAS_chr1-1_0002_misf_G3  (endoplasmic reticulum)

3821. PAS chr1-1 0002 GPImisfoldII (PAS_chr1-1_0002_ERAD5B)
   PAS_chr1-1_0002_misf_G3 → PAS_chr1-1_0002_misf_G4  (endoplasmic reticulum)

3822. PAS_chr1-1_0002_Survaliancecplx formation of misfoled protein_Yos9p_Hrd3p_Hrd1p_Usa1p_Der1p (PAS_chr1-1_0002_ERADL_sec_Ubc6p_Ubc7p_Yos9p_Hrd1p_Hrd3p_Der1p_Usa1p_complex)
   PAS_chr1-1_0002_misf_G4 → PAS_chr1-1_0002_misf_G5  (endoplasmic reticulum)

3823. PAS_chr1-1_0002_cycle_accumulation
   PAS_chr1-1_0002_misf → PAS_chr1-1_0002_misf2  (endoplasmic reticulum)

3824. PAS chr1-1 0002 cycle accumulation sec acc kar2p complex (PAS_chr1-1_0002_cycle_accumulation_sec_acc_Kar2p_complex)
   220 ATP + 220 H2O + PAS_chr1-1_0002_misf2 → 220 ADP + 220 Phosphate + 220 H+ + PAS_chr1-1_0002_misfolding_acc  (endoplasmic reticulum)

3825. PAS chr1-1 0002 ERAD sec Dsk2p Rad23p Uba1p complex (PAS_chr1-1_0002_ERAD7C_sec_Dsk2p_Rad23p_Uba1p_complex)
   PAS_chr1-1_0002_misf_G6 → PAS_chr1-1_0002_misfolding  (cytoplasm)

3826. PAS_chr1-1_0002_degradation_misfolding_c
   PAS_chr1-1_0002_misfolding → PAS_chr1-1_0002_subunit  (cytoplasm)

3827. r_PAS_chr1-1_0002_subunit_degradation
   1164 H2O + 1164 ATP + PAS_chr1-1_0002_subunit → 1164 H+ + 1164 Phosphate + 25 L-Glutamine + 62 L-Glutamate + 1164 ADP + 23 L-Methionine + 51 L-Serine + 87 L-Alanine + 53 L-Aspartate + 70 Glycine + 24 L-Asparagine + 35 L-Arginine + 14 L-Tryptophan + 39 L-Phenylalanine + 46 L-Lysine + 21 L-Tyrosine + 53 L-Threonine + 10 L-Cysteine + 86 L-Leucine + 15 L-Histidine + 80 L-Valine + 37 L-Proline + 66 L-Isoleucine  (cytoplasm)

3828. PAS_chr1-1_0002_COPII_TransM_ERGL1B_sec_Sec12p_Sar1p_Sec23p_Sec24p_Bet1p_Bos1p_complex Pre budding complex forming for soluble proteins (PAS_chr1-1_0002_COPII_TransM_ERGL1B_sec_Sec12p_Sar1p_Sec23p_Sec24p_Bet1p_Bos1p_complex)
   H2O + GTP + PAS_chr1-1_0002 → Phosphate + H+ + GDP + PAS_chr1-1_0002_COP_coated  (endoplasmic reticulum)

3829. PAS_chr1-1_0002_COPII_TransM_ERGL1B_sec_Sec12p_Sar1p_Shl23p_Lst1p_Bet1p_Bos1p_complex Pre budding complex forming for soluble proteins (PAS_chr1-1_0002_COPII_TransM_ERGL1B_sec_Sec12p_Sar1p_Shl23p_Lst1p_Bet1p_Bos1p_complex)
   H2O + GTP + PAS_chr1-1_0002 → Phosphate + H+ + GDP + PAS_chr1-1_0002_COP_coated  (endoplasmic reticulum)

3830. PAS_chr1-1_0002 Mature (PAS_chr1-1_0002_Mature)
   PAS_chr1-1_0002 → PAS_chr1-1_0002_mature  (Golgi)

3831. PAS_chr1-1_0009_degradation_misfolding_c
   PAS_chr1-1_0009_misfolding → PAS_chr1-1_0009_subunit  (cytoplasm)

3832. r_PAS_chr1-1_0009_subunit_degradation
   1894 H2O + 1894 ATP + PAS_chr1-1_0009_subunit → 1894 H+ + 1894 Phosphate + 49 L-Glutamine + 88 L-Glutamate + 1894 ADP + 26 L-Methionine + 167 L-Serine + 86 L-Alanine + 76 L-Aspartate + 81 Glycine + 77 L-Asparagine + 71 L-Arginine + 12 L-Tryptophan + 60 L-Phenylalanine + 84 L-Lysine + 58 L-Tyrosine + 75 L-Threonine + 9 L-Cysteine + 142 L-Leucine + 33 L-Histidine + 105 L-Valine + 64 L-Proline + 95 L-Isoleucine  (cytoplasm)

3833. PAS chr1-1 0009 M8 GLNG Golgi N linked glycosylation I sec Och1p complex (PAS_chr1-1_0009_GLNG_Golgi_N_linked_glycosylation_I_sec_Och1p_complex)
   2 GDP-D-mannose + PAS_chr1-1_0009_M8 → 2 GDP + PAS_chr1-1_0009_M8_GNG_G1  (Golgi)

3834. PAS chr1-1 0009 M8 GLNG Golgi N linked glycosylation II sec MPOLI complex (PAS_chr1-1_0009_GLNG_Golgi_N_linked_glycosylation_II_sec_MPOLI_complex)
   3.6 GDP-D-mannose + PAS_chr1-1_0009_M8_GNG_G1 → 3.6 GDP + PAS_chr1-1_0009_M8_GNG_G2  (Golgi)

3835. PAS chr1-1 0009 M8 GLNG Golgi N linked glycosylation III sec MPoLII complex (PAS_chr1-1_0009_GLNG_Golgi_N_linked_glycosylation_III_sec_MPoLII_complex)
   12 GDP-D-mannose + PAS_chr1-1_0009_M8_GNG_G2 → 12 GDP + PAS_chr1-1_0009_M8_GNG_G3  (Golgi)

3836. PAS chr1-1 0009 M8 GLNG Golgi N linked glycosylation II sec Mnn2pA complex (PAS_chr1-1_0009_GLNG_Golgi_N_linked_glycosylation_II_sec_Mnn2pA_complex)
   0.4 GDP-D-mannose + PAS_chr1-1_0009_M8_GNG_G3 → 0.4 GDP + PAS_chr1-1_0009_M8_GNG_G4  (Golgi)

3837. PAS_chr1-1_0009_M8_GNG_G4 Mature (PAS_chr1-1_0009_Mature)
   PAS_chr1-1_0009_M8_GNG_G4 → PAS_chr1-1_0009_M8_GNG_G4_mature  (Golgi)

3838. PAS chr1-1 0009 M8 GLNG Golgi N linked glycosylation II sec Mnn2pB complex (PAS_chr1-1_0009_GLNG_Golgi_N_linked_glycosylation_II_sec_Mnn2pB_complex)
   0.4 GDP-D-mannose + PAS_chr1-1_0009_M8_GNG_G3 → 0.4 GDP + PAS_chr1-1_0009_M8_GNG_G4  (Golgi)

3839. PAS chr1-1 0009 M8 GLNG Golgi N linked glycosylation II sec Mnn2pC complex (PAS_chr1-1_0009_GLNG_Golgi_N_linked_glycosylation_II_sec_Mnn2pC_complex)
   0.4 GDP-D-mannose + PAS_chr1-1_0009_M8_GNG_G3 → 0.4 GDP + PAS_chr1-1_0009_M8_GNG_G4  (Golgi)

3840. PAS chr1-1 0013 ERAD misfold sec Kar2p complex (PAS_chr1-1_0013_misfold_ERAD_sec_Kar2p_complex)
   14 ATP + 14 H2O + PAS_chr1-1_0013 → 14 ADP + 14 Phosphate + 14 H+ + PAS_chr1-1_0013_misf  (endoplasmic reticulum)

3841. PAS_chr1-1_0013_ERAD2B
   PAS_chr1-1_0013_misf → PAS_chr1-1_0013_misf_G1  (endoplasmic reticulum)

3842. PAS_chr1-1_0013_ER no real function3 (PAS_chr1-1_0013_ERAD3B)
   PAS_chr1-1_0013_misf_G1 → PAS_chr1-1_0013_misf_G2  (endoplasmic reticulum)

3843. PAS_chr1-1_0013_ER no real function4 (PAS_chr1-1_0013_ERAD4B)
   PAS_chr1-1_0013_misf_G2 → PAS_chr1-1_0013_misf_G3  (endoplasmic reticulum)

3844. PAS chr1-1 0013 GPImisfoldII (PAS_chr1-1_0013_ERAD5B)
   PAS_chr1-1_0013_misf_G3 → PAS_chr1-1_0013_misf_G4  (endoplasmic reticulum)

3845. PAS chr1-1 0013 sec Ubc6p Ubc7p Hrd1p Hrd3p Der1p complex (PAS_chr1-1_0013_ERADM_sec_Ubc6p_Ubc7p_Hrd1p_Hrd3p_Der1p_complex)
   PAS_chr1-1_0013_misf_G4 → PAS_chr1-1_0013_misf_G5  (endoplasmic reticulum)

3846. PAS_chr1-1_0013_ERADM2_sec_Ubc6p_Ubc7p_Doa10p_complex
   PAS_chr1-1_0013_misf_G4 → PAS_chr1-1_0013_misf_G5  (endoplasmic reticulum)

3847. PAS_chr1-1_0013_cycle_accumulation
   PAS_chr1-1_0013_misf → PAS_chr1-1_0013_misf2  (endoplasmic reticulum)

3848. PAS chr1-1 0013 cycle accumulation sec acc kar2p complex (PAS_chr1-1_0013_cycle_accumulation_sec_acc_Kar2p_complex)
   140 ATP + 140 H2O + PAS_chr1-1_0013_misf2 → 140 ADP + 140 Phosphate + 140 H+ + PAS_chr1-1_0013_misfolding_acc  (endoplasmic reticulum)

3849. PAS chr1-1 0013 ERAD sec Dsk2p Rad23p Uba1p complex (PAS_chr1-1_0013_ERAD7C_sec_Dsk2p_Rad23p_Uba1p_complex)
   PAS_chr1-1_0013_misf_G6 → PAS_chr1-1_0013_misfolding  (cytoplasm)

3850. PAS_chr1-1_0013_degradation_misfolding_c
   PAS_chr1-1_0013_misfolding → PAS_chr1-1_0013_subunit  (cytoplasm)

3851. r_PAS_chr1-1_0013_subunit_degradation
   677 H2O + 677 ATP + PAS_chr1-1_0013_subunit → 677 H+ + 677 Phosphate + 22 L-Glutamine + 21 L-Glutamate + 677 ADP + 11 L-Methionine + 34 L-Serine + 17 L-Alanine + 26 L-Aspartate + 33 Glycine + 25 L-Asparagine + 22 L-Arginine + 15 L-Tryptophan + 34 L-Phenylalanine + 32 L-Lysine + 24 L-Tyrosine + 22 L-Threonine + 6 L-Cysteine + 55 L-Leucine + 27 L-Histidine + 33 L-Valine + 20 L-Proline + 43 L-Isoleucine  (cytoplasm)

3852. PAS_chr1-1_0013_COPII_TransM_ERGL1B_sec_Sec12p_Sar1p_Sec23p_Sec24p_Bet1p_Bos1p_complex Pre budding complex forming for soluble proteins (PAS_chr1-1_0013_COPII_TransM_ERGL1B_sec_Sec12p_Sar1p_Sec23p_Sec24p_Bet1p_Bos1p_complex)
   H2O + GTP + PAS_chr1-1_0013 → Phosphate + H+ + GDP + PAS_chr1-1_0013_COP_coated  (endoplasmic reticulum)

3853. PAS_chr1-1_0013_COPII_TransM_ERGL1B_sec_Sec12p_Sar1p_Shl23p_Lst1p_Bet1p_Bos1p_complex Pre budding complex forming for soluble proteins (PAS_chr1-1_0013_COPII_TransM_ERGL1B_sec_Sec12p_Sar1p_Shl23p_Lst1p_Bet1p_Bos1p_complex)
   H2O + GTP + PAS_chr1-1_0013 → Phosphate + H+ + GDP + PAS_chr1-1_0013_COP_coated  (endoplasmic reticulum)

3854. PAS_chr1-1_0013 Mature (PAS_chr1-1_0013_Mature)
   PAS_chr1-1_0013 → PAS_chr1-1_0013_mature  (Golgi)